A KEGG organism pathway
Organism: Providencia zhijiangensis (Prokaryotes > Bacteria > Enterobacteria > Providencia)
The steps and any description are KEGG's general ones. This genome's genes are matched to them by orthology.
Only part of this genome's gene assignments is listed here. (part 5 of 6)

Further reactions
- L-Glutamate <=> L-Glutamine. L-Glutamine + H2O <=> L-Glutamate + Ammonia (R00256, EC 3.5.1.2, 6.3.5.5). Catalysed by glutaminase: glsB (QS795_003900); carbamoyl-phosphate synthase large subunit: carB; carbamoyl-phosphate synthase small subunit: carA.
- L-Glutamate <=> D-Glutamate (R00260, EC 5.1.1.3). Catalysed by glutamate racemase: murI (QS795_016775).
- L-Glutamate <=> (S)-1-Pyrroline-5-carboxylate. (S)-1-Pyrroline-5-carboxylate + NAD+ + 2 H2O <=> L-Glutamate + NADH + H+ (R00707, EC 1.2.1.88). Catalysed by RHH-type transcriptional regulator, proline utilization regulon repressor / proline dehydrogenase / delta 1-pyrroline-5-carboxylate dehydrogenase: putA.
- Glyoxylate <=> Glycolate. Glycolate + NADP+ <=> Glyoxylate + NADPH + H+ (R00465, EC 1.1.1.79). Catalysed by glyoxylate/hydroxypyruvate reductase: ghrA.
- L-erythro-4-Hydroxyglutamate <=> L-1-Pyrroline-3-hydroxy-5-carboxylate. L-1-Pyrroline-3-hydroxy-5-carboxylate + NAD+ + 2 H2O <=> L-erythro-4-Hydroxyglutamate + NADH + H+ (R04444, EC 1.2.1.88). Catalysed by RHH-type transcriptional regulator, proline utilization regulon repressor / proline dehydrogenase / delta 1-pyrroline-5-carboxylate dehydrogenase: putA.
- L-erythro-4-Hydroxyglutamate <=> L-1-Pyrroline-3-hydroxy-5-carboxylate. L-1-Pyrroline-3-hydroxy-5-carboxylate + NADP+ + 2 H2O <=> L-erythro-4-Hydroxyglutamate + NADPH + H+ (R04445, EC 1.2.1.88). Catalysed by RHH-type transcriptional regulator, proline utilization regulon repressor / proline dehydrogenase / delta 1-pyrroline-5-carboxylate dehydrogenase: putA.
- L-erythro-4-Hydroxyglutamate <=> L-4-Hydroxyglutamate semialdehyde. L-erythro-4-Hydroxyglutamate + NADH + H+ <=> L-4-Hydroxyglutamate semialdehyde + NAD+ + H2O (R05051, EC 1.2.1.88). Catalysed by RHH-type transcriptional regulator, proline utilization regulon repressor / proline dehydrogenase / delta 1-pyrroline-5-carboxylate dehydrogenase: putA.
- Pyridoxine <=> Pyridoxine phosphate. ATP + Pyridoxine <=> ADP + Pyridoxine phosphate (R01909, EC 2.7.1.35). Catalysed by pyridoxine kinase: pdxY (QS795_007180), pdxK (QS795_007815).
- L-Threonine <=> L-2-Amino-3-oxobutanoic acid. L-Threonine + NAD+ <=> L-2-Amino-3-oxobutanoic acid + NADH + H+ (R01465, EC 1.1.1.103). Catalysed by threonine 3-dehydrogenase: tdh (QS795_017145).
- Ammonia <=> Hydroxylamine. Ammonia + NAD+ + H2O <=> Hydroxylamine + NADH + H+ (R00143, EC 1.7.99.1). Catalysed by hydroxylamine reductase: hcp (QS795_012590).
- Ammonia <=> Carbamoyl phosphate. ATP + Ammonia + HCO3- <=> ADP + Carbamoyl phosphate + H2O (R00150, EC 2.7.2.2). Catalysed by carbamate kinase: QS795_011930.
- Acetate <=> Acetyl adenylate. ATP + Acetate <=> Diphosphate + Acetyl adenylate (R00316, EC 6.2.1.1). Catalysed by acetyl-CoA synthetase: acs.
- Acetyl adenylate <=> Acetyl-CoA. Acetyl adenylate + CoA <=> AMP + Acetyl-CoA (R00236, EC 6.2.1.1). Catalysed by acetyl-CoA synthetase: acs.
- Pyruvate <=> Acetyl-CoA. Pyruvate + CoA + NAD+ <=> Acetyl-CoA + CO2 + NADH + H+ (R00209, EC 1.2.1.104). Catalysed by pyruvate dehydrogenase E1 component: aceE (QS795_012280); dihydrolipoyl dehydrogenase: lpdA; pyruvate dehydrogenase E2 component (dihydrolipoyllysine-residue acetyltransferase): aceF (QS795_012275).
- Pyruvate <=> Acetyl-CoA. Acetyl-CoA + Formate <=> CoA + Pyruvate (R00212, EC 2.3.1.54). Catalysed by formate C-acetyltransferase: pflB (QS795_005415).
- Pyruvate <=> (R)-Lactate. (R)-Lactate + NAD+ <=> Pyruvate + NADH + H+ (R00704, EC 1.1.1.28). Catalysed by D-lactate dehydrogenase (quinone): dld (QS795_010105).
- Pyruvate <=> L-Cysteine. L-Cysteine + H2O <=> Hydrogen sulfide + Pyruvate + Ammonia (R00782, EC 4.4.1.13). Catalysed by cysteine-S-conjugate beta-lyase: metC.
- L-Cystine <=> Thiocysteine. L-Cystine + H2O <=> Pyruvate + Ammonia + Thiocysteine (R02408, EC 4.4.1.13). Catalysed by cysteine-S-conjugate beta-lyase: metC.
- D-Alanine <=> D-Alanyl-D-alanine. ATP + 2 D-Alanine <=> ADP + Orthophosphate + D-Alanyl-D-alanine (R01150, EC 6.3.2.4). Catalysed by D-alanine-D-alanine ligase: ddlA (QS795_008225), QS795_012370.
- Pyruvate <=> Mercaptopyruvate. Mercaptopyruvate + Thioredoxin <=> Hydrogen sulfide + Pyruvate + Thioredoxin disulfide (R03105, EC 2.8.1.2). Catalysed by thiosulfate/3-mercaptopyruvate sulfurtransferase: sseA (QS795_004980).
- L-Cysteine <=> D-Cysteine (R00903, EC 5.1.1.10). Catalysed by amino-acid racemase: alr.
- Pyruvate <=> Acetate. Pyruvate + Ubiquinone + H2O <=> Acetate + Ubiquinol + CO2 (R03145, EC 1.2.5.1). Catalysed by pyruvate dehydrogenase (quinone): poxB (QS795_000860).
- Pyruvate <=> (R)-Lactate. (R)-Lactate + Quinone <=> Pyruvate + Hydroquinone (R11591, EC 1.1.5.12). Catalysed by D-lactate dehydrogenase (quinone): dld.
- Phosphoenolpyruvate <=> Pyruvate. Nucleoside triphosphate + Pyruvate <=> NDP + Phosphoenolpyruvate (R02320, EC 2.7.1.40). Catalysed by pyruvate kinase: pykF, pyk.
- Oxaloacetate <=> L-Aspartate. L-Aspartate + H2O + Oxygen <=> Oxaloacetate + Ammonia + Hydrogen peroxide (R00357, EC 1.4.3.16). Catalysed by L-aspartate oxidase: nadB.
- 2-Oxoglutarate <=> Succinyl-CoA. 2-Oxoglutarate + CoA + NAD+ <=> Succinyl-CoA + CO2 + NADH + H+ (R08549, EC 1.2.1.105). Catalysed by 2-oxoglutarate dehydrogenase E1 component: sucA; dihydrolipoyl dehydrogenase: lpdA; 2-oxoglutarate dehydrogenase E2 component (dihydrolipoamide succinyltransferase): odhB.
- D-Glutamate <=> D-Glutamine. D-Glutamine + H2O <=> D-Glutamate + Ammonia (R01579, EC 3.5.1.2). Catalysed by glutaminase: glsB.
- L-Glutamine <=> D-Glutamine (R00579, EC 5.1.1.10). Catalysed by amino-acid racemase: alr.
- Succinate semialdehyde <=> 2,4-Dihydroxyhept-2-enedioate. Succinate semialdehyde + Pyruvate <=> 2,4-Dihydroxyhept-2-enedioate (R01647, EC 4.1.2.52). Catalysed by 4-hydroxy-2-oxoheptanedioate aldolase: hpaI (QS795_003535).
- 2-Methylprop-2-enoyl-CoA <=> (S)-3-Hydroxyisobutyryl-CoA. 2-Methylprop-2-enoyl-CoA + H2O <=> (S)-3-Hydroxyisobutyryl-CoA (R04224, EC 4.2.1.17). Catalysed by 3-hydroxyacyl-CoA dehydrogenase / enoyl-CoA hydratase / 3-hydroxybutyryl-CoA epimerase: fadJ; 3-hydroxyacyl-CoA dehydrogenase / enoyl-CoA hydratase / 3-hydroxybutyryl-CoA epimerase / enoyl-CoA isomerase: fadB.
- (9Z,12Z,15Z)-Octadecatrienoic acid <=> Phosphatidylcholine. Phosphatidylcholine + H2O <=> 1-Acyl-sn-glycero-3-phosphocholine + (9Z,12Z,15Z)-Octadecatrienoic acid (R07859, EC 3.1.1.4). Catalysed by phospholipase A1/A2: pldA (QS795_016180).
- (9Z,12Z,15Z)-Octadecatrienoic acid <=> Phosphatidylcholine. Phosphatidylcholine + H2O <=> 2-Acyl-sn-glycero-3-phosphocholine + (9Z,12Z,15Z)-Octadecatrienoic acid (R07860, EC 3.1.1.32). Catalysed by phospholipase A1/A2: pldA.
- Phenylacetic acid <=> Phenylacetaldehyde. Phenylacetaldehyde + NAD+ + H2O <=> Phenylacetic acid + NADH + H+ (R02536, EC 1.2.1.39). Catalysed by phenylacetaldehyde dehydrogenase: QS795_002565.
- L-Phenylalanine <=> N-Acetyl-L-phenylalanine. Acetyl-CoA + L-Phenylalanine <=> CoA + N-Acetyl-L-phenylalanine (R00693, EC 2.3.1.53). Catalysed by L-phenylalanine/L-methionine N-acetyltransferase: QS795_002680.
- 4-Hydroxyphenylacetaldehyde <=> 4-Hydroxyphenylacetate. 4-Hydroxyphenylacetaldehyde + NAD+ + H2O <=> 4-Hydroxyphenylacetate + NADH + H+ (R02695, EC 1.2.1.39). Catalysed by phenylacetaldehyde dehydrogenase: QS795_002565.
- 4-Hydroxyphenylacetate <=> 3,4-Dihydroxyphenylacetate. 4-Hydroxyphenylacetate + Oxygen + NADH + H+ <=> 3,4-Dihydroxyphenylacetate + NAD+ + H2O (R02698, EC 1.14.14.9). Catalysed by 4-hydroxyphenylacetate 3-monooxygenase: hpaB (QS795_003520); flavin reductase (NADH): hpaC.
- Itaconate <=> Itaconyl-CoA. ATP + Itaconate + CoA <=> ADP + Orthophosphate + Itaconyl-CoA (R02404, EC 6.2.1.5). Catalysed by succinyl-CoA synthetase alpha subunit: sucD; succinyl-CoA synthetase beta subunit: sucC.
- D-Ribulose 5-phosphate <=> D-Ribulose. ATP + D-Ribulose <=> ADP + D-Ribulose 5-phosphate (R01526, EC 2.7.1.47). Catalysed by D-ribulokinase: QS795_006740.
- GTP <=> GMP. GTP + H2O <=> GMP + Diphosphate (R00426, EC 3.6.1.9). Catalysed by nucleoside triphosphate diphosphatase: mazG.
- GTP <=> Guanosine 3'-diphosphate 5'-triphosphate. ATP + GTP <=> AMP + Guanosine 3'-diphosphate 5'-triphosphate (R00429, EC 2.7.6.5). Catalysed by GTP pyrophosphokinase: relA (QS795_013115); GTP diphosphokinase / guanosine-3',5'-bis(diphosphate) 3'-diphosphatase: spoT (QS795_001165).
- Guanosine 3'-diphosphate 5'-triphosphate <=> Guanosine 3',5'-bis(diphosphate). Guanosine 3'-diphosphate 5'-triphosphate + H2O <=> Guanosine 3',5'-bis(diphosphate) + Orthophosphate (R03409, EC 3.6.1.11, 3.6.1.40). Catalysed by exopolyphosphatase / guanosine-5'-triphosphate,3'-diphosphate pyrophosphatase: ppx (QS795_009675), gppA (QS795_016395).
- Guanosine 3',5'-bis(diphosphate) <=> GDP. Guanosine 3',5'-bis(diphosphate) + H2O <=> GDP + Diphosphate (R00336, EC 3.1.7.2). Catalysed by GTP diphosphokinase / guanosine-3',5'-bis(diphosphate) 3'-diphosphatase: spoT.
- GDP <=> GTP. GTP + Pyruvate <=> GDP + Phosphoenolpyruvate (R00430, EC 2.7.1.40). Catalysed by pyruvate kinase: pykF, pyk.
- Guanine <=> GMP. GMP + Diphosphate <=> Guanine + 5-Phospho-alpha-D-ribose 1-diphosphate (R01229, EC 2.4.2.22, 2.4.2.8). Catalysed by hypoxanthine phosphoribosyltransferase: hpt (QS795_013210); xanthine phosphoribosyltransferase: gpt (QS795_004070).
- Xanthine <=> Xanthosine 5'-phosphate. Xanthosine 5'-phosphate + Diphosphate <=> Xanthine + 5-Phospho-alpha-D-ribose 1-diphosphate (R02142, EC 2.4.2.22, 2.4.2.8). Catalysed by hypoxanthine phosphoribosyltransferase: hpt; xanthine phosphoribosyltransferase: gpt.
- Xanthosine 5'-phosphate <=> Xanthosine. Xanthosine 5'-phosphate + H2O <=> Xanthosine + Orthophosphate (R02719, EC 3.1.3.5). Catalysed by 5'/3'-nucleotidase: surE; 5'-nucleotidase / UDP-sugar diphosphatase: ushA.
- Xanthosine <=> Xanthine. Xanthosine + Orthophosphate <=> Xanthine + alpha-D-Ribose 1-phosphate (R02297, EC 2.4.2.1). Catalysed by purine-nucleoside phosphorylase: deoD.
- dGTP <=> dGMP. dGTP + H2O <=> dGMP + Diphosphate (R01855, EC 3.6.1.-). Catalysed by XTP/dITP diphosphohydrolase: rdgB (QS795_003920).
- dGTP <=> Deoxyguanosine. dGTP + H2O <=> Deoxyguanosine + Triphosphate (R01856, EC 3.1.5.1). Catalysed by dGTPase: dgt (QS795_013125).
- Deoxyguanosine <=> dGMP. dGMP + H2O <=> Deoxyguanosine + Orthophosphate (R01968, EC 3.1.3.5, 3.1.3.89). Catalysed by 5'/3'-nucleotidase: surE; 5'-deoxynucleotidase: yfbR (QS795_010670); 5'-nucleotidase / UDP-sugar diphosphatase: ushA.
- Deoxyguanosine <=> Guanine. Deoxyguanosine + Orthophosphate <=> Guanine + 2-Deoxy-D-ribose 1-phosphate (R01969, EC 2.4.2.1). Catalysed by purine-nucleoside phosphorylase: deoD.
- GTP <=> dGTP. GTP + Formate <=> dGTP + CO2 + H2O (R11633, EC 1.1.98.6). Catalysed by ribonucleoside-triphosphate reductase (formate): nrdD (QS795_015665).
- Dihydrofolate <=> Folate. Dihydrofolate + NAD+ <=> Folate + NADH + H+ (R02235, EC 1.5.1.3). Catalysed by dihydrofolate reductase: folA.
- Folate <=> Tetrahydrofolate. Tetrahydrofolate + 2 NAD+ <=> Folate + 2 NADH + 2 H+ (R00937, EC 1.5.1.3). Catalysed by dihydrofolate reductase: folA.
- Tetrahydrofolate <=> 10-Formyltetrahydrofolate. 10-Formyltetrahydrofolate + H2O <=> Formate + Tetrahydrofolate (R00944, EC 3.5.1.10). Catalysed by formyltetrahydrofolate deformylase: purU (QS795_008920).
- Tetrahydrofolate <=> 10-Formyltetrahydrofolate. L-Methionyl-tRNA + 10-Formyltetrahydrofolate <=> Tetrahydrofolate + N-Formylmethionyl-tRNA (R03940, EC 2.1.2.9). Catalysed by methionyl-tRNA formyltransferase: fmt (QS795_016525).
- Tetrahydrofolate <=> 5,10-Methenyltetrahydrofolate. 5'-Phosphoribosylglycinamide + 5,10-Methenyltetrahydrofolate + H2O <=> 5'-Phosphoribosyl-N-formylglycinamide + Tetrahydrofolate (R04326, EC 2.1.2.2). Catalysed by phosphoribosylglycinamide formyltransferase 1: purN.
- Folate <=> Tetrahydrofolate. Tetrahydrofolate + 2 NADP+ <=> Folate + 2 NADPH + 2 H+ (R00940, EC 1.5.1.3). Catalysed by dihydrofolate reductase: folA.
- Dihydrofolate <=> Folate. Dihydrofolate + NADP+ <=> Folate + NADPH + H+ (R02236, EC 1.5.1.3). Catalysed by dihydrofolate reductase: folA.
- Thiosulfate <=> Sulfite. Thiosulfate + Cyanide ion <=> Sulfite + Thiocyanate (R01931, EC 2.8.1.1). Catalysed by thiosulfate/3-mercaptopyruvate sulfurtransferase: sseA; thiosulfate sulfurtransferase: glpE (QS795_000905).
- P1,P4-Bis(5'-adenosyl)tetraphosphate <=> ADP. P1,P4-Bis(5'-adenosyl)tetraphosphate + H2O <=> 2 ADP (R00125, EC 3.6.1.41). Catalysed by bis(5'-nucleosyl)-tetraphosphatase (symmetrical): apaH (QS795_013960).
- AMP <=> Adenine. AMP + H2O <=> Adenine + D-Ribose 5-phosphate (R00182, EC 3.2.2.4). Catalysed by pyrimidine/purine-5'-nucleotide nucleosidase: ppnN (QS795_013765).
- Adenosine <=> Adenine. Adenosine + Orthophosphate <=> Adenine + alpha-D-Ribose 1-phosphate (R01561, EC 2.4.2.1). Catalysed by purine-nucleoside phosphorylase: deoD; purine-nucleoside/S-methyl-5'-thioadenosine phosphorylase / adenosine deaminase: yfiH.
- AMP <=> Adenine. AMP + Diphosphate <=> Adenine + 5-Phospho-alpha-D-ribose 1-diphosphate (R00190, EC 2.4.2.7). Catalysed by adenine phosphoribosyltransferase: apt (QS795_013035).
- ATP <=> AMP. ATP + H2O <=> AMP + Diphosphate (R00087, EC 3.6.1.9). Catalysed by nucleoside triphosphate diphosphatase: mazG.
- 3',5'-Cyclic AMP <=> AMP. 3',5'-Cyclic AMP + H2O <=> AMP (R00191, EC 3.1.4.53). Catalysed by 3',5'-cyclic-AMP phosphodiesterase: cpdA (QS795_014000).
- dATP <=> dADP. dATP + Pyruvate <=> dADP + Phosphoenolpyruvate (R01138, EC 2.7.1.40). Catalysed by pyruvate kinase: pykF, pyk.
- dADP <=> dAMP. ATP + dAMP <=> ADP + dADP (R01547, EC 2.7.4.3). Catalysed by adenylate kinase: adk.
- dAMP <=> Deoxyadenosine. dAMP + H2O <=> Deoxyadenosine + Orthophosphate (R02088, EC 3.1.3.5, 3.1.3.89). Catalysed by 5'/3'-nucleotidase: surE; 5'-deoxynucleotidase: yfbR; 5'-nucleotidase / UDP-sugar diphosphatase: ushA.
- Deoxyadenosine <=> Deoxyinosine. Deoxyadenosine + H2O <=> Deoxyinosine + Ammonia (R02556, EC 3.5.4.4). Catalysed by adenosine deaminase: add.
- Deoxyadenosine <=> Adenine. Deoxyadenosine + Orthophosphate <=> Adenine + 2-Deoxy-D-ribose 1-phosphate (R02557, EC 2.4.2.1). Catalysed by purine-nucleoside phosphorylase: deoD.
- ATP <=> dATP. ATP + Formate <=> dATP + CO2 + H2O (R11634, EC 1.1.98.6). Catalysed by ribonucleoside-triphosphate reductase (formate): nrdD.
- Dimethyl sulfide <=> Dimethyl sulfoxide. Dimethyl sulfide + Menaquinone + H2O <=> Dimethyl sulfoxide + Menaquinol (R09501, EC 1.8.5.3). Catalysed by anaerobic dimethyl sulfoxide reductase subunit A: dmsA (QS795_000535); anaerobic dimethyl sulfoxide reductase subunit B: QS795_000540.
- L-Methionine <=> Methanethiol. L-Methionine + H2O <=> Methanethiol + Ammonia + 2-Oxobutanoate (R00654, EC 4.4.1.11). Catalysed by methionine-gamma-lyase: megL (QS795_013530).
- Cob(I)yrinate a,c diamide <=> Adenosyl cobyrinate a,c diamide. Cob(I)yrinate a,c diamide + ATP <=> Adenosyl cobyrinate a,c diamide + Triphosphate (R05220, EC 2.5.1.17). Catalysed by cob(I)alamin adenosyltransferase: cobO.
- 1-(5'-Phosphoribosyl)-5-amino-4-imidazolecarboxamide <=> 5-Amino-4-imidazolecarboxyamide. 1-(5'-Phosphoribosyl)-5-amino-4-imidazolecarboxamide + Diphosphate <=> 5-Amino-4-imidazolecarboxyamide + 5-Phospho-alpha-D-ribose 1-diphosphate (R04378, EC 2.4.2.7). Catalysed by adenine phosphoribosyltransferase: apt.
- Hypoxanthine <=> Deoxyinosine. Deoxyinosine + Orthophosphate <=> Hypoxanthine + 2-Deoxy-D-ribose 1-phosphate (R02748, EC 2.4.2.1). Catalysed by purine-nucleoside phosphorylase: deoD.
- IMP <=> Hypoxanthine. IMP + Diphosphate <=> Hypoxanthine + 5-Phospho-alpha-D-ribose 1-diphosphate (R01132, EC 2.4.2.8). Catalysed by hypoxanthine phosphoribosyltransferase: hpt.
- Dimethylallyl diphosphate <=> tRNA containing 6-isopentenyladenosine. Dimethylallyl diphosphate + tRNA adenine <=> Diphosphate + tRNA containing 6-isopentenyladenosine (R01122, EC 2.5.1.75). Catalysed by tRNA dimethylallyltransferase: miaA (QS795_016085).
- 3-Methyl-2-oxobutanoic acid <=> L-Valine. L-Valine + Pyruvate <=> 3-Methyl-2-oxobutanoic acid + L-Alanine (R01215, EC 2.6.1.66). Catalysed by alanine-synthesizing transaminase: QS795_010665.
- 2-Oxobutanoate <=> Propanoyl-CoA. 2-Oxobutanoate + CoA <=> Propanoyl-CoA + Formate (R06987, EC 2.3.1.54). Catalysed by formate C-acetyltransferase: pflB.
- D-Fructose 1-phosphate <=> Glycerone phosphate. D-Fructose 1-phosphate <=> Glycerone phosphate + D-Glyceraldehyde (R02568, EC 4.1.2.13). Catalysed by fructose-bisphosphate aldolase, class II: fbaA.
- D-Fructose 1-phosphate <=> D-Fructose 1,6-bisphosphate. ATP + D-Fructose 1-phosphate <=> ADP + D-Fructose 1,6-bisphosphate (R13203, EC 2.7.1.56). Catalysed by 1-phosphofructokinase: fruK (QS795_010160).
- D-Mannose <=> D-Mannose 6-phosphate. Protein N(pi)-phospho-L-histidine + D-Mannose <=> Protein histidine + D-Mannose 6-phosphate (R02630, EC 2.7.1.191). Catalysed by mannose PTS system EIIAB component: manX (QS795_009145); mannose PTS system EIID component: QS795_009155.
- alpha-D-Glucose 6-phosphate <=> alpha-D-Glucose. Protein N(pi)-phospho-L-histidine + D-Glucose <=> Protein histidine + alpha-D-Glucose 6-phosphate (R02738, EC 2.7.1.199). Catalysed by sugar PTS system EIIA component: crr (QS795_011335).
- CTP <=> CMP. CTP + H2O <=> CMP + Diphosphate (R00515, EC 3.6.1.9). Catalysed by nucleoside triphosphate diphosphatase: mazG.
- CMP <=> Cytosine. CMP + H2O <=> Cytosine + D-Ribose 5-phosphate (R00510, EC 3.2.2.10). Catalysed by pyrimidine/purine-5'-nucleotide nucleosidase: ppnN.
- CMP <=> Cytidine. CMP + H2O <=> Cytidine + Orthophosphate (R00511, EC 3.1.3.5). Catalysed by 5'/3'-nucleotidase: surE; 5'-nucleotidase / UDP-sugar diphosphatase: ushA.
- Cytidine <=> Uridine. Cytidine + H2O <=> Uridine + Ammonia (R01878, EC 3.5.4.5). Catalysed by cytidine deaminase: cdd (QS795_005075).
- Uracil <=> Cytosine. Cytosine + H2O <=> Uracil + Ammonia (R00974, EC 3.5.4.1). Catalysed by cytosine/creatinine deaminase: QS795_000670.
- CMP <=> Cytidine. ATP + Cytidine <=> ADP + CMP (R00513, EC 2.7.1.48). Catalysed by uridine kinase: udk (QS795_005110).
- CMP <=> Cytidine. UTP + Cytidine <=> UDP + CMP (R00516). Catalysed by uridine kinase: udk.
- CMP <=> Cytidine. GTP + Cytidine <=> GDP + CMP (R00517, EC 2.7.1.48). Catalysed by uridine kinase: udk.
- CMP <=> Cytidine. dATP + Cytidine <=> dADP + CMP (R01548). Catalysed by uridine kinase: udk.
- CMP <=> Cytidine. dGTP + Cytidine <=> dGDP + CMP (R02091). Catalysed by uridine kinase: udk.
- CMP <=> Cytidine. dCTP + Cytidine <=> dCDP + CMP (R02371). Catalysed by uridine kinase: udk.
- CMP <=> Cytidine. dUTP + Cytidine <=> dUDP + CMP (R02372). Catalysed by uridine kinase: udk.
- CDP <=> CMP. ATP + CMP <=> ADP + CDP (R00512, EC 2.7.4.25). Catalysed by CMP/dCMP kinase: cmk (QS795_005505).
- dCTP <=> dUTP. dCTP + H2O <=> dUTP + Ammonia (R02325, EC 3.5.4.13). Catalysed by dCTP deaminase: dcd (QS795_005115).
- dUDP <=> dUMP. ATP + dUMP <=> ADP + dUDP (R02098, EC 2.7.4.9). Catalysed by dTMP kinase: tmk.
- dUTP <=> UTP. UTP + Formate <=> dUTP + CO2 + H2O (R11635, EC 1.1.98.6). Catalysed by ribonucleoside-triphosphate reductase (formate): nrdD.
- CTP <=> dCTP. CTP + Formate <=> dCTP + CO2 + H2O (R11636, EC 1.1.98.6). Catalysed by ribonucleoside-triphosphate reductase (formate): nrdD.
- L-Serine <=> D-Serine (R00589, EC 5.1.1.10). Catalysed by amino-acid racemase: alr.
- L-Serine <=> 5,10-Methylenetetrahydromethanopterin. L-Serine + 5,6,7,8-Tetrahydromethanopterin <=> 5,10-Methylenetetrahydromethanopterin + Glycine + H2O (R09099, EC 2.1.2.1). Catalysed by glycine hydroxymethyltransferase: glyA.
- Chitobiose <=> N-Acetyl-D-glucosamine. Chitobiose + H2O <=> 2 N-Acetyl-D-glucosamine (R00022, EC 3.2.1.52). Catalysed by beta-N-acetylhexosaminidase: nagZ (QS795_009970).
- Uroporphyrinogen I <=> Coproporphyrinogen I. Uroporphyrinogen I <=> Coproporphyrinogen I + 4 CO2 (R04972, EC 4.1.1.37). Catalysed by uroporphyrinogen decarboxylase: hemE.
- Heme <=> Heme O. Heme + H2O + trans,trans-Farnesyl diphosphate <=> Heme O + Diphosphate (R07411, EC 2.5.1.141). Catalysed by heme o synthase: cyoE (QS795_003205).
- Hydroxyproline <=> L-1-Pyrroline-3-hydroxy-5-carboxylate. Hydroxyproline + NAD+ <=> L-1-Pyrroline-3-hydroxy-5-carboxylate + NADH + H+ (R03291, EC 1.5.1.2). Catalysed by pyrroline-5-carboxylate reductase: proC.
- Hydroxyproline <=> L-1-Pyrroline-3-hydroxy-5-carboxylate. Hydroxyproline + NADP+ <=> L-1-Pyrroline-3-hydroxy-5-carboxylate + NADPH + H+ (R03293, EC 1.5.1.2). Catalysed by pyrroline-5-carboxylate reductase: proC.
- alpha-D-Ribose 1-phosphate <=> D-Ribose 5-phosphate (R01057, EC 5.4.2.2, 5.4.2.7). Catalysed by phosphoglucomutase: pgm; phosphopentomutase: deoB (QS795_002670).
- UMP <=> UTP. UTP + H2O <=> UMP + Diphosphate (R00662, EC 3.6.1.9). Catalysed by nucleoside triphosphate diphosphatase: mazG.
- UMP <=> Uridine. UMP + H2O <=> Uridine + Orthophosphate (R00963, EC 3.1.3.5). Catalysed by 5'/3'-nucleotidase: surE; 5'-nucleotidase / UDP-sugar diphosphatase: ushA.
- UMP <=> Uracil. UMP + Diphosphate <=> Uracil + 5-Phospho-alpha-D-ribose 1-diphosphate (R00966, EC 2.4.2.9). Catalysed by uracil phosphoribosyltransferase: upp (QS795_009625).
- UMP <=> Uridine. UTP + Uridine <=> UDP + UMP (R00967). Catalysed by uridine kinase: udk.
- UMP <=> Uridine. GTP + Uridine <=> GDP + UMP (R00968, EC 2.7.1.48). Catalysed by uridine kinase: udk.
- UMP <=> Uridine. ITP + Uridine <=> IDP + UMP (R00970). Catalysed by uridine kinase: udk.
- UMP <=> Uridine. dGTP + Uridine <=> dGDP + UMP (R01880). Catalysed by uridine kinase: udk.
- UMP <=> Uridine. dTTP + Uridine <=> dTDP + UMP (R02097). Catalysed by uridine kinase: udk.
- UMP <=> Uridine. dCTP + Uridine <=> dCDP + UMP (R02327). Catalysed by uridine kinase: udk.
- UMP <=> Uridine. dUTP + Uridine <=> dUDP + UMP (R02332). Catalysed by uridine kinase: udk.
- UMP <=> Uracil. UMP + H2O <=> Uracil + D-Ribose 5-phosphate (R12955, EC 3.2.2.10). Catalysed by pyrimidine/purine-5'-nucleotide nucleosidase: ppnN.
- Riboflavin <=> FMN. FMN + H2O <=> Riboflavin + Orthophosphate (R00548, EC 3.1.3.102, 3.1.3.2). Catalysed by acid phosphatase (class B): aphA (QS795_005595); FMN hydrolase / 5-amino-6-(5-phospho-D-ribitylamino)uracil phosphatase: yigB.
- Thiamin diphosphate <=> Thiamin monophosphate. Thiamin diphosphate + H2O <=> Thiamin monophosphate + Orthophosphate (R00615, EC 3.6.1.-). Catalysed by ribosome biogenesis GTPase / thiamine phosphate phosphatase: rsgA.
- Thiamin diphosphate <=> Thiamin triphosphate. Thiamin diphosphate + ADP <=> Thiamin triphosphate + AMP (R11319, EC 2.7.4.3). Catalysed by adenylate kinase: adk.
- Inositol 1-phosphate <=> myo-Inositol. Inositol 1-phosphate + H2O <=> myo-Inositol + Orthophosphate (R01185, EC 3.1.3.25). Catalysed by myo-inositol-1(or 4)-monophosphatase: suhB.
- 2-Polyprenyl-6-methoxyphenol <=> 2-Polyprenyl-6-methoxy-1,4-benzoquinone. 2-Polyprenyl-6-methoxyphenol + Oxygen <=> 2-Polyprenyl-6-methoxy-1,4-benzoquinone + H2O (R08773, EC 1.14.13.-). Catalysed by 2-octaprenyl-6-methoxyphenol hydroxylase: ubiH.
- 2-Polyprenyl-6-methoxy-1,4-benzoquinone <=> 2-Polyprenyl-3-methyl-6-methoxy-1,4-benzoquinone. 2-Polyprenyl-6-methoxy-1,4-benzoquinone + S-Adenosyl-L-methionine <=> 2-Polyprenyl-3-methyl-6-methoxy-1,4-benzoquinone + S-Adenosyl-L-homocysteine (R08774). Catalysed by demethylmenaquinone methyltransferase / 2-methoxy-6-polyprenyl-1,4-benzoquinol methylase: ubiE.
- 2-Polyprenyl-3-methyl-6-methoxy-1,4-benzoquinone <=> 2-Polyprenyl-3-methyl-5-hydroxy-6-methoxy-1,4-benzoquinone. 2-Polyprenyl-3-methyl-6-methoxy-1,4-benzoquinone + Reduced acceptor + Oxygen <=> 2-Polyprenyl-3-methyl-5-hydroxy-6-methoxy-1,4-benzoquinone + Acceptor + H2O (R08775, EC 1.14.13.-). Catalysed by 3-demethoxyubiquinol 3-hydroxylase: ubiF.
- Links Ubiquinol and Ubiquinone. 2 Ubiquinol + Oxygen + 4 H+ <=> 2 Ubiquinone + 2 H2O + 4 H+ (R11325, EC 7.1.1.7). Catalysed by cytochrome bd ubiquinol oxidase subunit II: cydB (QS795_004695), cydB (QS795_007420).
- Links Ubiquinol and Ubiquinone. 2 Ubiquinol + Oxygen + 8 H+ <=> 2 Ubiquinone + 2 H2O + 8 H+ (R11335, EC 7.1.1.3). Catalysed by cytochrome o ubiquinol oxidase subunit II: cyoA (QS795_003225); cytochrome o ubiquinol oxidase subunit I: cyoB (QS795_003220).
- meso-2,6-Diaminoheptanedioate <=> UDP-N-acetylmuramoyl-L-alanyl-gamma-D-glutamyl-meso-2,6-diaminopimelate. ATP + UDP-N-acetylmuramoyl-L-alanyl-D-glutamate + meso-2,6-Diaminoheptanedioate <=> ADP + Orthophosphate + UDP-N-acetylmuramoyl-L-alanyl-gamma-D-glutamyl-meso-2,6-diaminopimelate (R02788, EC 6.3.2.13). Catalysed by UDP-N-acetylmuramoyl-L-alanyl-D-glutamate--2,6-diaminopimelate ligase: murE (QS795_012405).
- UDP-N-acetylmuramoyl-L-alanyl-gamma-D-glutamyl-meso-2,6-diaminopimelate <=> UDP-N-acetylmuramoyl-L-alanyl-D-glutamyl-6-carboxy-L-lysyl-D-alanyl-D-alanine. ATP + UDP-N-acetylmuramoyl-L-alanyl-gamma-D-glutamyl-meso-2,6-diaminopimelate + D-Alanyl-D-alanine <=> ADP + Orthophosphate + UDP-N-acetylmuramoyl-L-alanyl-D-glutamyl-6-carboxy-L-lysyl-D-alanyl-D-alanine (R04617, EC 6.3.2.10). Catalysed by UDP-N-acetylmuramoyl-tripeptide--D-alanyl-D-alanine ligase: murF (QS795_012400).
- UDP-N-acetylmuramoyl-L-alanyl-D-glutamyl-6-carboxy-L-lysyl-D-alanyl-D-alanine <=> Undecaprenyl-diphospho-N-acetylmuramoyl-L-alanyl-D-glutamyl-meso-2,6-diaminopimeloyl-D-alanyl-D-alanine. UDP-N-acetylmuramoyl-L-alanyl-D-glutamyl-6-carboxy-L-lysyl-D-alanyl-D-alanine + di-trans,poly-cis-Undecaprenyl phosphate <=> UMP + Undecaprenyl-diphospho-N-acetylmuramoyl-L-alanyl-D-glutamyl-meso-2,6-diaminopimeloyl-D-alanyl-D-alanine (R05630, EC 2.7.8.13). Catalysed by phospho-N-acetylmuramoyl-pentapeptide-transferase: mraY (QS795_012395).
- Undecaprenyl-diphospho-N-acetylmuramoyl-L-alanyl-D-glutamyl-meso-2,6-diaminopimeloyl-D-alanyl-D-alanine <=> Undecaprenyl-diphospho-N-acetylmuramoyl-(N-acetylglucosamine)-L-alanyl-D-glutamyl-meso-2,6-diaminopimeloyl-D-alanyl-D-alanine. Undecaprenyl-diphospho-N-acetylmuramoyl-L-alanyl-D-glutamyl-meso-2,6-diaminopimeloyl-D-alanyl-D-alanine + UDP-N-acetyl-alpha-D-glucosamine <=> Undecaprenyl-diphospho-N-acetylmuramoyl-(N-acetylglucosamine)-L-alanyl-D-glutamyl-meso-2,6-diaminopimeloyl-D-alanyl-D-alanine + UDP (R05032, EC 2.4.1.227). Catalysed by UDP-N-acetylglucosamine--N-acetylmuramyl-(pentapeptide) pyrophosphoryl-undecaprenol N-acetylglucosamine transferase: murG (QS795_012380).
- UDP-glucose <=> D-Glucose 1-phosphate. UDP-glucose + H2O <=> UMP + D-Glucose 1-phosphate (R00287, EC 3.6.1.9). Catalysed by nucleoside triphosphate diphosphatase: mazG.
- Sucrose <=> D-Glucose + D-Fructose. Sucrose + H2O <=> D-Fructose + D-Glucose (R00801, EC 3.2.1.20, 3.2.1.26). Catalysed by alpha-glucosidase: QS795_015430; beta-fructofuranosidase: QS795_015145.
- 3-Dehydro-L-gulonate <=> 3-Dehydro-L-gulonate 6-phosphate. 3-Dehydro-L-gulonate + ATP <=> 3-Dehydro-L-gulonate 6-phosphate + ADP (R07127, EC 2.7.1.53). Catalysed by L-xylulokinase: QS795_015380.
- L-Xylulose <=> L-Xylulose 5-phosphate. ATP + L-Xylulose <=> ADP + L-Xylulose 5-phosphate (R01901, EC 2.7.1.53). Catalysed by L-xylulokinase: QS795_015380.
- O-Succinyl-L-homoserine <=> 2-Oxobutanoate. O-Succinyl-L-homoserine + H2O <=> 2-Oxobutanoate + Succinate + Ammonia (R00999, EC 2.5.1.48). Catalysed by cystathionine gamma-synthase: metB.
- O-Succinyl-L-homoserine <=> L-Homocysteine. O-Succinyl-L-homoserine + Hydrogen sulfide <=> L-Homocysteine + Succinate (R01288, EC 2.5.1.48). Catalysed by cystathionine gamma-synthase: metB.
- 3,4-Dihydroxyphenylacetaldehyde <=> 3,4-Dihydroxyphenylacetate. 3,4-Dihydroxyphenylacetaldehyde + NAD+ + H2O <=> 3,4-Dihydroxyphenylacetate + NADH + H+ (R03300, EC 1.2.1.39). Catalysed by phenylacetaldehyde dehydrogenase: QS795_002565.
- Nicotinate D-ribonucleotide <=> Nicotinate. Nicotinate D-ribonucleotide + Diphosphate + ADP + Orthophosphate <=> Nicotinate + 5-Phospho-alpha-D-ribose 1-diphosphate + ATP + H2O + H+ (R01724, EC 6.3.4.21). Catalysed by nicotinate phosphoribosyltransferase: pncB (QS795_005645).
- Nicotinate <=> Nicotinamide. Nicotinamide + H2O <=> Nicotinate + Ammonia (R01268, EC 3.5.1.19). Catalysed by nicotinamidase/pyrazinamidase: pncA (QS795_008970).
- Nicotinate D-ribonucleotide <=> Deamino-NAD+. Deamino-NAD+ + H2O <=> AMP + Nicotinate D-ribonucleotide (R03004, EC 3.6.1.22, 3.6.1.9). Catalysed by NAD+ diphosphatase: nudC (QS795_001645); nucleoside triphosphate diphosphatase: mazG.
- Nicotinate D-ribonucleotide <=> Nicotinate D-ribonucleoside. Nicotinate D-ribonucleotide + H2O <=> Nicotinate D-ribonucleoside + Orthophosphate (R03346, EC 3.1.3.5). Catalysed by 5'/3'-nucleotidase: surE; 5'-nucleotidase / UDP-sugar diphosphatase: ushA.
- Nicotinate D-ribonucleoside <=> Nicotinate. Nicotinate D-ribonucleoside + Orthophosphate <=> Nicotinate + alpha-D-Ribose 1-phosphate + H+ (R02295, EC 2.4.2.1). Catalysed by purine-nucleoside phosphorylase: deoD.
- NAD+ <=> NADP+. ATP + NAD+ <=> ADP + NADP+ (R00104, EC 2.7.1.23). Catalysed by NAD+ kinase: nadK (QS795_011735).
- NAD+ <=> NADP+. NADPH + NAD+ <=> NADP+ + NADH (R00112, EC 1.6.1.1). Catalysed by NAD(P) transhydrogenase: sthA (QS795_016800).
- NAD+ <=> Nicotinamide. NAD+ + Histone N6-acetyl-L-lysine + H2O <=> Nicotinamide + Histone-L-lysine + O-Acetyl-ADP-ribose + H+ (R10633, EC 2.3.1.286). Catalysed by NAD-dependent protein deacetylase/lipoamidase: cobB (QS795_009895).
- NAD+ <=> Nicotinamide. NAD+ + Protein N6-acetyl-L-lysine + H2O <=> Nicotinamide + Protein lysine + O-Acetyl-ADP-ribose + H+ (R10634, EC 2.3.1.286). Catalysed by NAD-dependent protein deacetylase/lipoamidase: cobB.
- NAD+ <=> NADP+. NADPH + NAD+ + H+ <=> NADP+ + NADH + H+ (R13176, EC 7.1.1.1). Catalysed by proton-translocating NAD(P)+ transhydrogenase subunit alpha: pntA (QS795_008010); proton-translocating NAD(P)+ transhydrogenase subunit beta: pntB (QS795_008015).
- dGDP <=> dGTP. dGTP + Pyruvate <=> dGDP + Phosphoenolpyruvate (R01858, EC 2.7.1.40). Catalysed by pyruvate kinase: pykF, pyk.
- dGDP <=> dGMP. ATP + dGMP <=> ADP + dGDP (R02090, EC 2.7.4.8). Catalysed by guanylate kinase: gmk.
- dCDP <=> dCMP. ATP + dCMP <=> ADP + dCDP (R01665, EC 2.7.4.25). Catalysed by CMP/dCMP kinase: cmk.
- L-Alanine <=> D-Alanine (R00401, EC 5.1.1.1). Catalysed by alanine racemase: alr (QS795_002290), alr (QS795_009000).
- Formate <=> CO2. Formate + NAD+ <=> H+ + CO2 + NADH (R00519, EC 1.17.1.9). Catalysed by formate dehydrogenase major subunit: fdnG (QS795_017345); formate dehydrogenase iron-sulfur subunit: fdxH (QS795_017340); formate dehydrogenase subunit gamma: fdoI (QS795_017335).
- L-Arginine <=> D-Arginine (R00567, EC 5.1.1.10). Catalysed by amino-acid racemase: alr.
- Indole <=> L-Tryptophan. L-Serine + Indole <=> L-Tryptophan + H2O (R00674, EC 4.2.1.20). Catalysed by tryptophan synthase alpha chain: trpA.
- Pyridoxal phosphate <=> Pyridoxamine phosphate. Pyridoxamine phosphate + H2O + Oxygen <=> Pyridoxal phosphate + Ammonia + Hydrogen peroxide (R00277, EC 1.4.3.5). Catalysed by pyridoxamine 5'-phosphate oxidase: pdxH.
- Pyridoxamine phosphate <=> Pyridoxamine. ATP + Pyridoxamine <=> ADP + Pyridoxamine phosphate (R02493, EC 2.7.1.35). Catalysed by pyridoxine kinase: pdxY, pdxK.
- D-Gluconic acid <=> 6-Phospho-D-gluconate. ATP + D-Gluconic acid <=> ADP + 6-Phospho-D-gluconate (R01737, EC 2.7.1.12). Catalysed by gluconokinase: gntK (QS795_001895).
- O-Phospho-L-serine <=> L-Cysteine. O-Phospho-L-serine + Hydrogen sulfide <=> L-Cysteine + Orthophosphate (R07274, EC 2.5.1.47). Catalysed by cysteine synthase: cysK.
- Thymine <=> Thymidine. Thymidine + Orthophosphate <=> Thymine + 2-Deoxy-D-ribose 1-phosphate (R01570, EC 2.4.2.4). Catalysed by thymidine phosphorylase: deoA (QS795_002665).
- dTTP <=> dTMP. dTTP + H2O <=> dTMP + Diphosphate (R11323, EC 3.6.1.9). Catalysed by nucleoside triphosphate diphosphatase: mazG.
- dTMP <=> Thymine. dTMP + H2O <=> Thymine + 2-Deoxy-D-ribose 1-phosphate (R12956, EC 3.2.2.10). Catalysed by pyrimidine/purine-5'-nucleotide nucleosidase: ppnN.

This pathway is Metabolic pathways - Providencia zhijiangensis.
KEGG pathway pzj01100
